Tryptophan metabolism in Campylobacter jejuni subsp. doylei
Subsystem of 32021.6 (emmamglass/Bacterial_Pathogens_GENRE_Database), a genome-scale metabolic model of Campylobacter jejuni subsp. doylei. It holds 7 reactions and 6 genes.
The model file names no subsystems; reactions are grouped by the subsystem or pathway that their identifiers have in BiGG, VMH, KEGG or MetaCyc, so a group may be only a fragment of its pathway.
The model names genes by KEGG entries, such as cjd:JJD26997_0666. These are probably homologs, not this organism's own genes.

reaction | equation | compartment | EC | gene rule | PMID
Arylformamidase | N-Formylkynurenine + H2O <=> L-Kynurenine + Formate + H+ | cytosol | 3.5.1.9 | smu:SMU_1172c | -
Aryl-formylamine amidohydrolase | 5-Hydroxy-N-formylkynurenine + H2O <=> 5-Hydroxykynurenine + Formate + H+ | cytosol | 3.5.1.9 | smu:SMU_1172c | -
N-Formylanthranilate amidohydrolase | Formylanthranilate + H2O <=> Anthranilate + Formate + H+ | cytosol | 3.5.1.9 | smu:SMU_1172c | -
3-Indoleacetonitrile aminohydrolase | 3-Indoleacetonitrile + 2 H2O <=> Indoleacetate + NH3 | cytosol | 3.5.5.1 | cjd:JJD26997_0666 | -
Indole Acetamide Hydrolase | Indole-3-acetamide + H2O => NH3 + Indoleacetate | cytosol | 3.5.1.4 | lagg:B0E33_10030 or vei:Veis_0353 | -
Hydorogen-peroxide:hydrogen-peroxide oxidoreductase | 2 3-Hydroxyanthranilate + 4 O2 => 2 O2- + Cinnavalininate + 2 H2O2 + 2 H+ | cytosol | 1.11.1.21, 1.11.1.6 | cjd:JJD26997_0265 | -
2-Aminomuconate Aminohydrolase | o-Aminomuconate + H2O => NH3 + 4-Oxalocrotonate | cytosol | 3.5.99.5 | ruf:TH63_01400 | -

Genes: smu:SMU_1172c, cjd:JJD26997_0666, lagg:B0E33_10030, vei:Veis_0353, cjd:JJD26997_0265, ruf:TH63_01400